SRR9220502.asm1 (Gibbons-Lab/2021_microbiome_course_data), a genome-scale metabolic model of an organism or community that the file does not name: subsystems with one or two reactions
The model file names no subsystems; reactions are grouped by the subsystem or pathway that their identifiers have in BiGG, VMH, KEGG or MetaCyc, so a group may be only a fragment of its pathway.

1. 1,3-propanediol dehydrogenase
   H+ + L-Lactaldehyde + NADPH ⇌ 1,3-Propanediol + NADP+  (cytosol)
   Genes: k141_35_113
2. Manose epimerase
   D-Mannose ⇌ D-Glucose  (cytosol)
   Genes: k141_81_11
Subsystem: Alternate Carbon

1. 2-dehydropantoate formaldehyde-lyase (3-methyl-2-oxobutanoate-forming), EC 2.1.2.11, 4.1.2.12
   2-Dehydropantoate ⇌ 3-Methyl-2-oxobutanoate + Formaldehyde  (cytosol)
   Genes: k141_108_158
2. Pantoate---beta-alanine ligase, EC 6.3.2.1
   Beta-Alanine + ATP + (R)-Pantoate → AMP + H+ + (R)-Pantothenate + Diphosphate  (cytosol)
   Genes: k141_108_157
Subsystem: Pantothenate and CoA biosynthesis

1. 2 succinyl 6 hydroxy 2 4 cyclohexadiene 1 carboxylate synthase, EC 2.2.1.9, 2.5.1.64, 4.1.1.71, 4.1.3.-, 4.2.99.20
   2-Oxoglutarate + H+ + Isochorismate ⇌ 2-Succinyl-6-hydroxy-2,4-cyclohexadiene-1-carboxylate + CO2 + Pyruvate  (cytosol)
   Genes: k141_116_17
2. R05611
   All-trans-Heptaprenyl diphosphate + Isopentenyl diphosphate → All-trans-Octaprenyl diphosphate + Diphosphate  (cytosol)
   Genes: k141_112_81
Subsystem: Ubiquinone and other terpenoid-quinone biosynthesis

1. 3-Aminopropanoate 2-oxoglutarate aminotransferase
   2-Oxoglutarate + Beta-Alanine ⇌ L-Glutamate + Malonate semialdehyde  (cytosol)
   Genes: k141_35_506 or k141_72_140
Subsystem: Alanine, aspartate and glutamate metabolism

1. 3-oxoadipate CoA-transferase, EC 2.8.3.6
   3-Oxoadipate + Succinyl-CoA → 3-Oxoadipyl-CoA + Succinate  (cytosol)
   Genes: k141_100_30 and k141_100_31
Subsystem: Aromatic Compounds Degradation, B Ketoadipate pathway

1. 3-oxoadipyl-CoA thiolase, EC 2.3.1.16, 2.3.1.174
   CoA + 3-Oxoadipyl-CoA → Acetyl-CoA + Succinyl-CoA  (cytosol)
   Genes: k141_105_6 or k141_35_326
Subsystem: Benzoate degradation

1. 4-Aminobutyraldehyde:NAD+ oxidoreductase, EC 1.2.1.3
   4-Aminobutanal + H2O + NADP+ ⇌ 4-Aminobutanoate + 2 H+ + NADPH  (cytosol)
   Genes: k141_94_96
Subsystem: Urea cycle and metabolism of amino groups

1. Acetoacetyl CoA reductase, EC 1.1.1.36
   Acetoacetyl-CoA + H+ + NADPH ⇌ (R)-3-Hydroxybutyryl-CoA + NADP+  (cytosol)
   Genes: k141_65_133
Subsystem: PHB byosynthesis

1. Phosphoacetylglucosamine mutase, EC 5.4.2.3
   N-Acetyl-D-glucosamine 6-phosphate ⇌ N-Acetyl-D-glucosamine 1-phosphate  (cytosol)
   Genes: k141_112_92
Subsystem: Aminosugars metabolism

1. Acetolactate synthase (step 2)
   2-(alpha-Hydroxyethyl)thiamine diphosphate + Pyruvate → (S)-2-Acetolactate + Thiamine diphosphate  (cytosol)
   Genes: k141_108_103 or k141_108_104 or k141_108_137
Subsystem: Amino acid metabolism: Valine, Leucine and Isoleucine biosynthesis

1. Acetoin dehydrogenase
   R Acetoin + CoA + NAD+ → Acetaldehyde + Acetyl-CoA + H+ + NADH  (cytosol)
   Genes: k141_108_139 or k141_118_56
Subsystem: Alternate Carbon, Butanediol Metabolism

1. MNXR85327, EC 3.5.1.90
   Adenosyl cobinamide + H2O ⇌ Adenosyl-cobyric acid + 1-Aminopropan-2-ol  (cytosol)
Subsystem: Vitamins & Cofactor Biosynthesis

1. 4 amino 5 hydroxymethyl 2 methylpyrimidine synthetase
   5-amino-1-(5-phospho-D-ribosyl)imidazole + 2 H+ → 4-Amino-5-hydroxymethyl-2-methylpyrimidine + Glycolaldehyde + Phosphate  (cytosol)
   Genes: k141_109_13
2. Thiazole synthesis from xylulose
   L-Cysteine + 1-deoxy-D-xylulose + Oxidized ferredoxin + L-Tyrosine → 4-Hydroxy-benzyl alcohol + 4-Methyl-5-(2-hydroxyethyl)-thiazole + CO2 + Reduced ferredoxin + H2O + 2 H+ + Ammonium + Pyruvate  (cytosol)
   Genes: k141_109_17
Subsystem: Thiamine metabolism

1. 4 amino 5 hydroxymethyl 2 methylpyrimidine synthetase
   5-amino-1-(5-phospho-D-ribosyl)imidazole + H2O → 4-Amino-5-hydroxymethyl-2-methylpyrimidine + Glycolaldehyde + 0.5 O2 + Phosphate  (cytosol)
   Genes: k141_109_13
2. Biotin synthase, EC 2.8.1.6
   Dethiobiotin + 2 Sulfur → Biotin + Hydrogen sulfide  (cytosol)
   Genes: k141_33_82
Subsystem: Coenzymes and prosthetic groups

1. Phosphoribosylaminoimidazole carboxylase, EC 4.1.1.21
   5-amino-1-(5-phospho-D-ribosyl)imidazole + CO2 ⇌ 5-amino-1-(5-phospho-D-ribosyl)imidazole-4-carboxylate + H+  (cytosol)
   Genes: k141_69_24 or (k141_69_24 and k141_69_25)
Subsystem: IMP Biosynthesis

1. Branched-chain-amino-acid transaminase
   (S)-3-Methyl-2-oxopentanoate + L-Glutamate ⇌ 2-Oxoglutarate + L-Isoleucine  (cytosol)
   Genes: k141_39_27
2. D-alanine transaminase, EC 2.6.1.21
   2-Oxoglutarate + D-Alanine ⇌ D-Glutamate + Pyruvate  (cytosol)
   Genes: k141_116_98 or k141_39_27
Subsystem: Stickland Reaction

1. S-adenosylmethione:2-demthylmenaquinone methyltransferase (menaquinone 8)
   2-Demethylmenaquinone 8 + S-Adenosyl-L-methionine + H+ → S-Adenosyl-L-homocysteine + Menaquinol 8  (cytosol)
   Genes: k141_105_16
Subsystem: Ubiquinone Biosynthesis

1. Nalpha-(beta-alanyl)-L-histidine hydrolase IR
   L-Carnosine + H2O → Beta-Alanine + L-Histidine  (cytosol)
   Genes: k141_128_12
2. B alanine pyruvate aminotransferase, EC 2.6.1.18
   Beta-Alanine + Pyruvate ⇌ L-Alanine + Malonate semialdehyde  (cytosol)
   Genes: k141_33_81
Subsystem: beta-Alanine metabolism

1. ATP:pantetheine-4'-phosphate adenylyltransferase, EC 2.7.7.3
   ATP + H+ + Pantetheine 4'-phosphate → Dephospho-CoA + Diphosphate  (cytosol)
   Genes: k141_94_54
Subsystem: Cofactor and Prosthetic Group Biosynthesis, Pantothenate and CoA Biosynthesis

1. Arginase, EC 3.5.3.1
   L-Arginine + H2O → Ornithine + Urea  (cytosol)
   Genes: k141_35_211
Subsystem: Urea cycle/amino group metabolism

1. Arginine/ornithine antiporter
   L-Arginine [extracellular space] + Ornithine [cytosol] ⇌ L-Arginine [cytosol] + Ornithine [extracellular space]
   Genes: k141_30_365
Subsystem: ARG transport

1. DABA aminotransferase
   L-2,4-Diaminobutanoate + 2-Oxoglutarate + H+ ⇌ L-Aspartate 4-semialdehyde + L-Glutamate  (cytosol)
   Genes: k141_72_140
2. L aspartate semialdehyde dehydrogenase  NADP
   L-Aspartate 4-semialdehyde + H2O + NADP+ → L-Aspartate + 2 H+ + NADPH  (cytosol)
   Genes: k141_35_507
Subsystem: Alternate Carbon and Nitrogen source, Ectoine Metabolism

1. Catalase, EC 1.11.1.21, 1.11.1.6
   2 Hydrogen peroxide → 2 H2O + O2  (cytosol)
   Genes: k141_30_2 or k141_30_238 or k141_81_77
2. Superoxide dismutase, EC 1.15.1.1
   2 H+ + 2 Superoxide anion → Hydrogen peroxide + O2  (cytosol)
   Genes: k141_30_313 or k141_81_39
Subsystem: ROS Detoxification

1. CDAPPA HP, EC 3.6.1.26
   CDP-Diacylglycerol Hp specific + H2O → CMP + 2 H+ + Phosphatidic acid Hp specific  (cytosol)
   Genes: k141_81_49
2. DASYN HP, EC 2.7.7.41
   CTP + H+ + Phosphatidic acid Hp specific ⇌ CDP-Diacylglycerol Hp specific + Diphosphate  (cytosol)
   Genes: k141_108_197
Subsystem: Glycerolipid Synthesis

1. Choline dehydrogenase, EC 1.1.1.1
   Choline + NAD+ → Betaine aldehyde + H+ + NADH  (cytosol)
   Genes: k141_117_28 or k141_72_74 or k141_94_95
2. NH4OH dissociation
   H+ + Ammonium hydroxide ⇌ H2O + Ammonium  (cytosol)
Subsystem: Other Amino Acid Metabolism

1. MNXR26399
   Carbon monoxide + 2 Oxidized ferredoxin + H2O ⇌ CO2 + 2 Reduced ferredoxin + 2 H+  (cytosol)
   Genes: k141_35_287 and k141_35_289
Subsystem: Carbon metabolism

1. Cyanide sulfurtransferase, EC 2.8.1.1
   Hydrogen cyanide + Thiosulfate → H+ + Sulfite + Thiocyanate  (cytosol)
   Genes: k141_116_259 or k141_25_114 or k141_30_213 or k141_35_500
2. 3-Mercaptopyruvate:Cyanide Sulfurtransferase
   Mercaptopyruvate + Sulfite → Pyruvate + Thiosulfate  (cytosol)
   Genes: k141_30_213
Subsystem: Sulfite metabolism

1. DHORD3, EC 1.3.3.1
   (S)-Dihydroorotate + Menaquinone 6 → Menaquinol 6 + Orotate  (cytosol)
   Genes: k141_29_70
Subsystem: UTP/CTP de novo Synthesis

1. 2 5 diketo D gluconate reductase
   2,5-diketo-D-gluconate + H+ + NADPH → 2-Dehydro-D-gluconate + NADP+  (cytosol)
   Genes: k141_41_32
Subsystem: Alternate Carbon, Ascorbate and Aldarate Metabolism

1. Enolase-phosphatase E1, EC 3.1.3.77
   2,3-diketo-5-methylthio-1-phosphopentane + H2O → 1,2-Dihydroxy-5-(methylthio)pent-1-en-3-one + Phosphate  (cytosol)
Subsystem: Methionine Salvage

1. Formate dehydrogenase, EC 1.2.1.2
   Formate + NAD+ → CO2 + NADH  (cytosol)
   Genes: k141_116_221 or k141_117_29 or k141_123_74 or k141_30_382 or k141_31_57 or (k141_31_57 and k141_81_29) or (k141_81_24 and k141_81_25 and k141_81_26 and k141_81_27)
Subsystem: Methane metabolism

1. Ferredoxin---NADP+ reductase, EC 1.18.1.2
   2 Reduced ferredoxin + H+ + NADP+ ⇌ 2 Oxidized ferredoxin + NADPH  (cytosol)
   Genes: k141_118_58 or (k141_118_58 and k141_29_68)
Subsystem: Photosynthesis

1. Farnesyltranstransferase, EC 2.5.1.29
   Farnesyl diphosphate + Isopentenyl diphosphate → Geranylgeranyl diphosphate + Diphosphate  (cytosol)
   Genes: k141_108_195 or k141_112_81 or k141_127_73
Subsystem: Cholesterol metabolism

1. D-glucarate transport via proton symport, reversible
   D-Glucarate [extracellular space] + H+ [extracellular space] → D-Glucarate [cytosol] + H+ [cytosol]
   Genes: k141_35_379
2. 4-aminobutyrate/glutamate antiport
   4-Aminobutanoate [cytosol] + L-Glutamate [extracellular space] ⇌ 4-Aminobutanoate [extracellular space] + L-Glutamate [cytosol]
   Genes: k141_16_2
Subsystem: Putative Transporters

1. Glucan hydrolysis by beta-1,4- and beta-1,3 glucosidase
   Beta-1,3/1,4-glucan (Barley, n=4, Glc beta1->3,4 Glc) + 3 H2O → 4 D-Glucose  (cytosol)
   Genes: k141_100_119
2. Glucan hydrolysis by beta-1,4- and beta-1,3 glucosidase
   Beta-1,3/1,4-glucan (Barley, n=6, Glc beta1->3,4 Glc) + 5 H2O → 6 D-Glucose  (cytosol)
   Genes: k141_100_119
Subsystem: Glucan Metabolism

1. Glyoxalase I; Ni-dependent, EC 4.4.1.5
   (R)-S-Lactoylglutathione ⇌ Reduced glutathione + Methylglyoxal  (cytosol)
   Genes: k141_30_318
Subsystem: Calvin cycle/Pentose phosphate pathway

1. Bidirectional [NiFe] Hydrogenase, EC 1.12.1.3, 1.12.1.5
   H+ + NADPH ⇌ Hydrogen + NADP+  (cytosol)
   Genes: k141_116_33 and k141_29_43
Subsystem: Hydrogen production

1. 3-hydroxyadipyl-CoA dehydrogenase
   (3S)-3-Hydroxyadipyl-CoA → Hydrogen + 3-Oxoadipyl-CoA  (cytosol)
   Genes: k141_35_235
Subsystem: Phenylacetyl-CoA pathway

1. Trans-hexaprenyltranstransferase, EC 2.5.1.-
   All trans Hexaprenyl diphosphate + Isopentenyl diphosphate → All-trans-Heptaprenyl diphosphate + Diphosphate  (cytosol)
   Genes: k141_112_81
Subsystem: Teichoic acid biosynthesis

1. 2-hydroxyhepta-2,4-diene-1,7-dioate isomerase
   2-Hydroxyhepta-2-4-dienedioate ⇌ 2-Oxohept-3-ene-1,7-dioate  (cytosol)
   Genes: k141_65_25
2. 2-oxo-hept-3-ene-1,7-dioate hydratase, EC 4.2.1.-
   2-Oxohept-3-ene-1,7-dioate + H2O → 2,4-Dihydroxyhept-2-enedioate  (cytosol)
   Genes: k141_65_29
Subsystem: Tyrosine metabolism

1. IBTOLt
   Isobutanol [cytosol] → Isobutanol [extracellular space]
2. Inorganic phosphate exchange, diffusion
   Phosphate [cytosol] → Phosphate [extracellular space]
   Genes: k141_35_134
Subsystem: Transport of unknown mechanism

1. Isocitrate dehydrogenase (NAD), EC 1.1.1.286, 1.1.1.41
   Isocitrate + NAD+ ⇌ 2-Oxoglutarate + CO2 + NADH  (cytosol)
   Genes: k141_18_110
Subsystem: Citrate cycle (TCA cycle)

1. B-ketoacyl synthetase (palmitate, n-C16:0), EC 2.3.1.41, 2.3.1.85
   Acetyl-CoA + 20 H+ + 7 Malonyl CoA + 14 NADPH → 7 CO2 + 8 CoA + 6 H2O + Hexadecanoate (n-C16:0) + 14 NADP+  (cytosol)
   Genes: (k141_18_65 and k141_18_69) or (k141_18_66 and k141_18_67 and k141_18_69 and k141_72_126) or (k141_108_202 and k141_18_65 and k141_18_66 and k141_18_67 and k141_18_69 and k141_30_351)
Subsystem: Fatty acid elongation

1. Laminaribiase
   H2O + Laminaribiose → 2 D-Glucose  (cytosol)
   Genes: k141_100_119
Subsystem: Laminarine Metabolism

1. 2-C-methyl-D-erythritol 4-phosphate cytidylyltransferase
   2-C-methyl-D-erythritol 4-phosphate + CTP + H+ → 4-(cytidine 5'-diphospho)-2-C-methyl-D-erythritol + Diphosphate  (cytosol)
   Genes: k141_35_423
Subsystem: Cofactor and Prosthetic Group Biosynthesis, Terpenoid backbone biosynthesis

1. METRR
   L-Methionine ⇌ D-Methionine  (cytosol)
   Genes: k141_74_3
Subsystem: Cysteine and methionine metabolism

1. Myo Inositol 1 phosphate synthase, EC 5.5.1.4
   D-Glucose 6-phosphate → 1D-myo-Inositol 1-phosphate  (cytosol)
   Genes: k141_116_109
Subsystem: Inositol phosphate metabolism

1. Methylmalonate-semialdehyde dehydrogenase (propanol), EC 1.2.1.87
   CoA + NAD+ + Propanal → H+ + NADH + Propanoyl-CoA  (cytosol)
   Genes: k141_116_188 or k141_117_67
Subsystem: 1 2 Propanediol Catabolism

1. Methylmalonate-semialdehyde dehydrogenase (malonic semialdehyde), EC 1.2.1.18, 1.2.1.27
   CoA + Malonate semialdehyde + NAD+ → Acetyl-CoA + CO2 + NADH  (cytosol)
   Genes: k141_116_188
Subsystem: Inositol Metabolism

1. Mannitol dehydrogenase (fructose), EC 1.1.1.11, 1.1.1.67
   D-Mannitol + NAD+ → D-Fructose + H+ + NADH  (cytosol)
   Genes: k141_65_20
2. Mannitol dehydrogenase, EC 1.1.1.255
   D-Mannitol + NAD+ ⇌ H+ + D-Mannose + NADH  (cytosol)
   Genes: k141_65_20
Subsystem: Mannitol Metabolism

1. 5, 10 methylenetetrahydrofolate reductase NADPH, EC 1.5.1.20
   2 H+ + 5,10-Methylenetetrahydrofolate + NADPH → 5-Methyltetrahydrofolate + NADP+  (cytosol)
   Genes: k141_123_8
Subsystem: Cofactor biosynthesis: Folate biosynthesis

1. NAR_syn_2
   Reduced ferredoxin + 2 H+ + Nitrate → Oxidized ferredoxin + H2O + Nitrite  (cytosol)
   Genes: k141_30_382
2. NTRARz
   Nitrate + Reduced thioredoxin → H2O + Nitrite + Oxidized thioredoxin  (cytosol)
   Genes: k141_118_124
Subsystem: Nitrite metabolism

1. Ammomnium proton dissociation
   H+ + Ammonia ⇌ Ammonium  (cytosol)
   Genes: none (spontaneous)
Subsystem: Other

1. Nitrate transport, extracellular
   Nitrate [extracellular space] ⇌ Nitrate [cytosol]
   Genes: k141_65_31
Subsystem: NO3 transport

1. Nucleoside-triphosphatase (ATP), EC 3.6.1.15, 3.6.1.3, 3.6.1.5, 3.6.1.8, 3.6.3.1, 3.6.3.10, 3.6.3.11, 3.6.3.12, 3.6.3.14, 3.6.3.15, 3.6.3.16, 3.6.3.17, 3.6.3.18, 3.6.3.19, 3.6.3.2, 3.6.3.20, 3.6.3.21, 3.6.3.22, 3.6.3.23, 3.6.3.24, 3.6.3.25, 3.6.3.26, 3.6.3.27, 3.6.3.28, 3.6.3.29, 3.6.3.3, 3.6.3.30, 3.6.3.31, 3.6.3.32, 3.6.3.33, 3.6.3.34, 3.6.3.35, 3.6.3.36, 3.6.3.37, 3.6.3.38, 3.6.3.39, 3.6.3.4, 3.6.3.40, 3.6.3.41, 3.6.3.42, 3.6.3.43, 3.6.3.44, 3.6.3.46, 3.6.3.47, 3.6.3.48, 3.6.3.49, 3.6.3.5, 3.6.3.50, 3.6.3.51, 3.6.3.52, 3.6.3.53, 3.6.3.54, 3.6.3.6, 3.6.3.7, 3.6.3.8, 3.6.3.9, 3.6.4.1, 3.6.4.10, 3.6.4.11, 3.6.4.12, 3.6.4.13, 3.6.4.2, 3.6.4.3, 3.6.4.4, 3.6.4.5, 3.6.4.6, 3.6.4.7, 3.6.4.8, 3.6.4.9
   ATP + H2O → ADP + H+ + Phosphate  (cytosol)
   Genes: k141_118_82 or k141_123_158
2. ATP maintenance requirement, EC 3.6.1.15, 3.6.1.3, 3.6.1.5
   ATP + H2O → ADP + H+ + Phosphate  (cytosol)
Subsystem: Biomass and maintenance functions

1. ODH2E
   2 Oxoadipate + CoA + NAD+ → CO2 + Glutaryl-CoA mitochondria + NADH  (cytosol)
   Genes: k141_118_27
2. Tryptophan transaminase, EC 2.6.1.27
   2-Oxoglutarate + L-Tryptophan ⇌ L-Glutamate + Indolepyruvate  (cytosol)
   Genes: k141_116_115 or k141_116_40 or k141_123_48 or k141_65_47
Subsystem: Tryptophan metabolism

1. ORNR
   Ornithine → D-Ornithine  (cytosol)
   Genes: k141_74_3
Subsystem: D-Arginine and D-ornithine metabolism

1. PC2DHG
   Dihydrosirohydrochlorin + NADP+ → H+ + NADPH + Sirohydrochlorin  (cytosol)
   Genes: k141_25_165
Subsystem: Porphyrin and chlorophyll metabolism

1. Pyruvate dehydrogenase (lipoamide), EC 1.2.4.1
   H+ + Lipoamide + Pyruvate → S-Acetyldihydrolipoamide + CO2  (cytosol)
   Genes: k141_108_137 or (k141_108_137 and k141_118_26) or (k141_108_137 and k141_117_22 and k141_118_26)
2. Pyruvate dehydrogenase (dihydrolipoamide) reversible, EC 2.3.1.12, 2.3.1.168
   S-Acetyldihydrolipoamide + CoA ⇌ Acetyl-CoA + Dihydrolipoamide  (cytosol)
   Genes: k141_108_138 or k141_118_26
Subsystem: Gluconeogenesis

1. Phenethylamine oxidase, EC 1.4.3.21, 1.4.3.22, 1.4.3.4, 1.4.3.6
   H2O + O2 + Phenethylamine → Hydrogen peroxide + Ammonium + Phenylacetaldehyde  (cytosol)
2. D Amino acid dehydrogenase  phe D
   FAD + H2O + D-phenylalanine + 2 H+ → FADH2 + Ammonium + Phenylpyruvate  (cytosol)
   Genes: k141_72_17
Subsystem: Phenylalanine metabolism

1. Phenethylamine pqq  oxidoreductase  deaminating
   H2O + Phenethylamine + Pyrroloquinoline-quinone → Ammonium + Phenylacetaldehyde + Reduced pyrroloquinoline-quinone  (periplasm)
Subsystem: Aromatic Compounds Degradation, Phenylacetyl CoA Catabolom

1. Phosphoenolpyruvate carboxylase
   Bicarbonate + Phosphoenolpyruvate → Oxaloacetate + Phosphate  (cytosol)
   Genes: k141_81_90
Subsystem: Pyruvate metabolism/TCA Reactions

1. PHCHGS
   L 1 Pyrroline 3 hydroxy 5 carboxylate + H2O + H+ ⇌ L 4 Hydroxyglutamate semialdehyde  (cytosol)
Subsystem: Glyoxylate Biosynthesis

1. L Phenylalanine tetrahydrobiopterinoxygen oxidoreductase  Tetrahydromonapterin
   O2 + L-Phenylalanine + Tetrahydromonapterin → Dihydromonapterin + H2O + L-Tyrosine  (cytosol)
Subsystem: Aromatic Compounds Degradation, Homogentisate pathway

1. PHNO
   H2O + NAD+ + Phosphonate ⇌ 3 H+ + NADH + Phosphate  (cytosol)
   Genes: k141_123_95 or k141_123_96
Subsystem: Phosphonate and phosphate metabolism

1. 4'-Phosphopantothenate:L-cysteine ligase, EC 6.3.2.5
   D-4'-Phosphopantothenate + ATP + L-Cysteine → N-((R)-4-Phosphopantothenoyl)-L-cysteine + AMP + H+ + Diphosphate  (cytosol)
   Genes: k141_94_49
Subsystem: CoA Biosynthesis

1. Prolyl 4-hydroxylase, EC 1.14.11.2
   2-Oxoglutarate + O2 + L-Proline → Trans 4 Hydroxy L proline + CO2 + Succinate  (cytosol)
Subsystem: Amino acid metabolism: Proline and Arginine metabolism

1. Pseudouridylate synthase
   Alpha-D-Ribose 5-phosphate + Uracil → H2O + Pseudouridine 5 phosphate  (cytosol)
   Genes: k141_18_60 or k141_35_565
Subsystem: Translation

1. Pyridoxine oxidase, EC 1.1.3.12, 1.4.3.5
   O2 + Pyridoxine → Hydrogen peroxide + Pyridoxal  (cytosol)
   Genes: k141_117_28
2. Pyridoxine:NADP+ 4-oxidoreductase, EC 1.1.1.65
   H+ + NADPH + Pyridoxal → NADP+ + Pyridoxine  (cytosol)
   Genes: k141_127_75 or k141_30_200
Subsystem: Vitamin B6 metabolism

1. Raffinose hydrolyzing enzyme, EC 3.2.1.26
   H2O + Raffinose → D-Fructose + Melibiose  (cytosol)
   Genes: k141_116_99
Subsystem: Raffinose Metabolism

1. Superoxide dismutase, EC 1.15.1.1
   2 H+ + 2 Superoxide anion → Hydrogen peroxide + O2  (periplasm)
   Genes: k141_30_323
Subsystem: superoxide radicals degradation

1. Succinate:fumarate antiporter
   Fumarate [extracellular space] + Succinate [cytosol] ⇌ Fumarate [cytosol] + Succinate [extracellular space]
   Genes: k141_123_135
Subsystem: FUM transport

1. Ferredoxin-sulfite reductase, EC 1.8.7.1
   6 Reduced ferredoxin + 8 H+ + Sulfite → 6 Oxidized ferredoxin + 3 H2O + Hydrogen sulfide  (cytosol)
   Genes: k141_35_406
Subsystem: Sulfur Cysteine and methionine metabolism

1. UDP-N-acetyl-D-glucosamine 2-epimerase (Hydrolysis), EC 3.2.1.183, 5.1.3.14, 5.1.3.7
   H2O + UDP-N-acetyl-D-glucosamine ⇌ N-Acetyl-D-mannosamine + H+ + UDP  (cytosol)
   Genes: k141_39_10 or k141_39_12
2. UDP-N-acetylglucosamine 4-epimerase, EC 5.1.3.2, 5.1.3.7
   UDP-N-acetyl-D-glucosamine ⇌ UDP-N-acetyl-D-galactosamine  (cytosol)
   Genes: k141_33_10 or k141_39_10
Subsystem: Aminosugar metabolism

1. Urease, EC 3.5.1.5
   H2O + 2 H+ + Urea → CO2 + 2 Ammonium  (cytosol)
   Genes: k141_35_444
Subsystem: UREA CYCLE